A KEGG organism pathway
Organism: Arthrobacter sp. Hiyo8 (Prokaryotes > Bacteria > Actinomycetota > Arthrobacter)
The steps and any description are KEGG's general ones. This genome's genes are matched to them by orthology.

[Reactions]
trans-Hexadec-2-enoyl-CoA <=> (S)-3-Hydroxyhexadecanoyl-CoA. (S)-3-Hydroxyhexadecanoyl-CoA <=> trans-Hexadec-2-enoyl-CoA + H2O (R04738, EC 4.2.1.17). Catalysed by enoyl-CoA hydratase: AHiyo8_29970.
3-Oxopalmitoyl-CoA <=> Tetradecanoyl-CoA + Acetyl-CoA. Tetradecanoyl-CoA + Acetyl-CoA <=> CoA + 3-Oxopalmitoyl-CoA (R03991, EC 2.3.1.16). Catalysed by acetyl-CoA acyltransferase: AHiyo8_10640.
trans-Tetradec-2-enoyl-CoA <=> (S)-3-Hydroxytetradecanoyl-CoA. (S)-3-Hydroxytetradecanoyl-CoA <=> trans-Tetradec-2-enoyl-CoA + H2O (R04740, EC 4.2.1.17). Catalysed by enoyl-CoA hydratase: AHiyo8_29970.
3-Oxotetradecanoyl-CoA <=> Lauroyl-CoA + Acetyl-CoA. Lauroyl-CoA + Acetyl-CoA <=> CoA + 3-Oxotetradecanoyl-CoA (R03858, EC 2.3.1.16). Catalysed by acetyl-CoA acyltransferase: AHiyo8_10640.
2-trans-Dodecenoyl-CoA <=> (S)-3-Hydroxydodecanoyl-CoA. (S)-3-Hydroxydodecanoyl-CoA <=> 2-trans-Dodecenoyl-CoA + H2O (R04170, EC 4.2.1.17). Catalysed by enoyl-CoA hydratase: AHiyo8_29970.
3-Oxododecanoyl-CoA <=> Decanoyl-CoA + Acetyl-CoA. Decanoyl-CoA + Acetyl-CoA <=> CoA + 3-Oxododecanoyl-CoA (R04742, EC 2.3.1.16). Catalysed by acetyl-CoA acyltransferase: AHiyo8_10640.
trans-Dec-2-enoyl-CoA <=> (S)-Hydroxydecanoyl-CoA. (S)-Hydroxydecanoyl-CoA <=> trans-Dec-2-enoyl-CoA + H2O (R04744, EC 4.2.1.17). Catalysed by enoyl-CoA hydratase: AHiyo8_29970.
3-Oxodecanoyl-CoA <=> Octanoyl-CoA + Acetyl-CoA. Octanoyl-CoA + Acetyl-CoA <=> CoA + 3-Oxodecanoyl-CoA (R03778, EC 2.3.1.16). Catalysed by acetyl-CoA acyltransferase: AHiyo8_10640.
trans-Oct-2-enoyl-CoA <=> (S)-3-Hydroxyoctanoyl-CoA. (S)-3-Hydroxyoctanoyl-CoA <=> trans-Oct-2-enoyl-CoA + H2O (R04746, EC 4.2.1.17). Catalysed by enoyl-CoA hydratase: AHiyo8_29970.
3-Oxooctanoyl-CoA <=> Hexanoyl-CoA + Acetyl-CoA. Hexanoyl-CoA + Acetyl-CoA <=> CoA + 3-Oxooctanoyl-CoA (R04747, EC 2.3.1.16). Catalysed by acetyl-CoA acyltransferase: AHiyo8_10640.
trans-Hex-2-enoyl-CoA <=> (S)-Hydroxyhexanoyl-CoA. (S)-Hydroxyhexanoyl-CoA <=> trans-Hex-2-enoyl-CoA + H2O (R04749, EC 4.2.1.17). Catalysed by enoyl-CoA hydratase: AHiyo8_29970.
3-Oxohexanoyl-CoA <=> Butanoyl-CoA + Acetyl-CoA. Acetyl-CoA + Butanoyl-CoA <=> CoA + 3-Oxohexanoyl-CoA (R01177, EC 2.3.1.16, 2.3.1.9). Catalysed by acetyl-CoA C-acetyltransferase: AHiyo8_30100, AHiyo8_50540, AHiyo8_63110, AHiyo8_63660; acetyl-CoA acyltransferase: AHiyo8_10640.
Crotonoyl-CoA <=> (S)-3-Hydroxybutanoyl-CoA. (S)-3-Hydroxybutanoyl-CoA <=> Crotonoyl-CoA + H2O (R03026, EC 4.2.1.17). Catalysed by enoyl-CoA hydratase: AHiyo8_29970.
Acetoacetyl-CoA <=> Acetyl-CoA. 2 Acetyl-CoA <=> CoA + Acetoacetyl-CoA (R00238, EC 2.3.1.16, 2.3.1.9). Catalysed by acetyl-CoA C-acetyltransferase: AHiyo8_30100, AHiyo8_50540, AHiyo8_63110, AHiyo8_63660; acetyl-CoA acyltransferase: AHiyo8_10640.
Hexadecanoic acid <=> Palmitoyl-CoA. ATP + Hexadecanoic acid + CoA <=> AMP + Palmitoyl-CoA + Diphosphate (R01280, EC 6.2.1.3). Catalysed by long-chain-fatty-acid---CoA ligase: AHiyo8_12210.
Glutaryl-CoA => Crotonoyl-CoA. Glutaryl-CoA + FAD <=> FADH2 + Crotonoyl-CoA + CO2 (R02487, EC 1.3.8.6). Catalysed by glutaryl-CoA dehydrogenase: AHiyo8_14710, AHiyo8_28490, AHiyo8_33330, AHiyo8_38000, AHiyo8_48910.
Primary alcohol <=> Aldehyde. Primary alcohol + NAD+ <=> Aldehyde + NADH + H+ (R00623, EC 1.1.1.1). Catalysed by alcohol dehydrogenase, propanol-preferring: AHiyo8_05870, AHiyo8_48260.
Oxidized rubredoxin => Reduced rubredoxin. 2 Reduced rubredoxin + NAD+ + H+ <=> 2 Oxidized rubredoxin + NADH (R02000, EC 1.18.1.3). Catalysed by 3-phenylpropionate/trans-cinnamate dioxygenase ferredoxin reductase component: AHiyo8_16440, AHiyo8_pI68190, AHiyo8_pI68390.

Name of this pathway: Fatty acid degradation - Arthrobacter sp. Hiyo8
KEGG pathway arh00071
Class: Metabolism > Lipid metabolism

[Modules complete in this genome]
beta-Oxidation, acyl-CoA synthesis (M00086)
